Bdellovibrio_bacteriovorus_HD100_SEED_model (yw595/SEED): Heme and Siroheme Biosynthesis
Organism: Bdellovibrio bacteriovorus HD100
10 reactions and 8 genes.

1. 5-Aminolevulinate hydro-lyase(adding 5-aminolevulinate and, EC 4.2.1.24
   2 5-Aminolevulinate => 2 H2O + H+ + Porphobilinogen  (cytosol)
   Genes: peg.3154

2. Porphobilinogen ammonia-lyase (polymerizing), EC 4.3.1.8
   H2O + 4 Porphobilinogen => 4 NH3 + Hydroxymethylbilane  (cytosol)
   Genes: peg.3156

3. Hydroxymethylbilane hydro-lyase(cyclizing), EC 4.2.1.75
   Hydroxymethylbilane <=> H2O + UroporphyrinogenIII  (cytosol)
   Genes: peg.3156

4. Uroporphyrinogen-III carboxy-lyase, EC 4.1.1.37
   4 H+ + UroporphyrinogenIII <=> 4 CO2 + CoproporphyrinogenIII  (cytosol)
   Genes: peg.3160

5. coproporphyrinogen-III:S-adenosyl-L-methionine, EC 1.3.99.22
   2 S-Adenosyl-L-methionine + CoproporphyrinogenIII <=> 2 CO2 + 2 L-Methionine + ProtoporphyrinogenIX + 2 5'-Deoxyadenosine  (cytosol)
   Genes: peg.3161

6. Protoporphyrinogen-IX:oxygen oxidoreductase, EC 1.3.3.4
   3 O2 + 2 ProtoporphyrinogenIX <=> 6 H2O + 2 Protoporphyrin  (cytosol)
   Genes: peg.3162

7. Protoporphyrin ferro-lyase, EC 4.99.1.1
   Protoporphyrin + Fe2+ <=> Heme + 2 H+  (cytosol)
   Genes: peg.3163

8. Uroporphyrinogen I carboxy-lyase, EC 4.1.1.37
   4 H+ + UroporphyrinogenI <=> 4 CO2 + CoproporphyrinogenI  (cytosol)
   Genes: peg.3160

9. L-glutamate-semialdehyde: NADP+, EC 1.2.1.70
   NADPH + H+ + L-Glutamyl-tRNA-Glu <=> NADP + L-Glutamate1-semialdehyde + tRNA-Glu  (cytosol)
   Genes: peg.3155

10. (S)-4-Amino-5-oxopentanoate 4,5-aminomutase, EC 5.4.3.8
   5-Aminolevulinate <=> L-Glutamate1-semialdehyde  (cytosol)
   Genes: peg.3157